A KEGG organism pathway
Organism: Geobacter sulfurreducens PCA (Prokaryotes > Bacteria > Thermodesulfobacteriota > Geobacter)
Derived from the reference map by orthology, which does not show that the pathway is active here.

## Reactions
  Sulfate => Adenylyl sulfate. ATP + Sulfate <=> Diphosphate + Adenylyl sulfate (R00529, EC 2.7.7.4). Catalysed by sulfate adenylyltransferase subunit 1: cysN (GSU1718); sulfate adenylyltransferase subunit 2: cysD (GSU1717).
  3'-Phosphoadenylyl sulfate => Sulfite. Thioredoxin + 3'-Phosphoadenylyl sulfate <=> Thioredoxin disulfide + Sulfite + Adenosine 3',5'-bisphosphate (R02021, EC 1.8.4.8). Catalysed by phosphoadenosine phosphosulfate reductase: apr (GSU1716).
  Hydrogen sulfide => L-Cysteine. O-Acetyl-L-serine + Hydrogen sulfide <=> L-Cysteine + Acetate (R00897, EC 2.5.1.47). Catalysed by cysteine synthase: cysK (GSU0535).

This pathway is Sulfur cycle - Geobacter sulfurreducens PCA.
KEGG pathway gsu01320
Class: Pathway map

Sulfur is one of the six most common chemical elements CHNOPS that constitute living organisms. This map shows a biogeochemical cycle of sulfur compounds and how different microorganisms are responsible for chemical transformations under different environments including atmospheric, hydrospheric and lithospheric environments. Details of chemical reactions and responsible enzymes are shown in map00920 for Sulfur metabolism. Here chemical transformations are represented by KEGG modules, including sulfur reduction from elemental sulfur to hydrogen sulfide by sulfur-reducing bacteria and archaea, sulfide oxidation from hydrogen sulfide to elemental sulfur by sulfur-oxidizing phototrophs, sulfur oxidataion from thiosulfate to sulfate by sulfur-oxidizing chemotrophs, dissimilatory sulfate reduction by sulfate-reducing bacteria and archaea, and assimilatory sulfate reduction by both prokaryotes and eukaryotes excluding animals.

## Modules complete in this genome
  Cysteine biosynthesis, serine => cysteine (M00021)
